YL58 (AGStecher/OMM12-Resource): 2,5-xylenol and 3,5-xylenol degradation
Organism: Blautia producta
11 reactions and 4 genes.

- H2O + NADP + p-Hydroxybenzaldehyde <=> 2 H+ + NADPH + 4-Hydroxybenzoate in the cytosol. 4-Hydroxybenzaldehyde:NADP+ oxidoreductase (EC 1.2.1.7), encoded by QQQ93628_1.
- H2O + NADP + Benzaldehyde <=> 2 H+ + NADPH + Benzoate in the cytosol. benzaldehyde:NADP+ oxidoreductase (EC 1.2.1.7), encoded by QQQ93628_1.
- NAD + 2-phenylethanol <=> H+ + NADH + alpha-Tolualdehyde in the cytosol. Phenylethylalcohol:NAD+ oxidoreductase (EC 1.1.1.1), encoded by QQQ91657_1 or QQQ93958_1.
- D-Citramalate <=> H2O + Citraconate in the cytosol. (R)-2-Methylmalate hydro-lyase (EC 4.2.1.35), encoded by QQQ93370_1.
- NAD + Tyrosol <=> H+ + NADH + 4-Hydroxyphenylacetaldehyde in the cytosol. 4-Hydroxyphenylethanol:NAD+ oxidoreductase (EC 1.1.1.1), encoded by QQQ91657_1 or QQQ93958_1.
- H2O + NADP + p-Tolualdehyde <=> 2 H+ + NADPH + Toluate in the cytosol. p-Methylbenzaldehyde:NADP+ oxidoreductase (EC 1.2.1.7), encoded by QQQ93628_1.
- H2O + NAD + p-Tolualdehyde <=> 2 H+ + NADH + Toluate in the cytosol. Benzaldehyde dehydrogenase (EC 1.2.1.7), encoded by QQQ93628_1.
- H2O + NADP + o-Tolualdehyde <=> 2 H+ + NADPH + o-Toluate in the cytosol. rxn03934 (EC 1.2.1.7), encoded by QQQ93628_1.
- H2O + NADP + m-Tolualdehyde <=> 2 H+ + NADPH + m-toluate in the cytosol. rxn03935 (EC 1.2.1.7), encoded by QQQ93628_1.
- H2O + NAD + m-Tolualdehyde <=> 2 H+ + NADH + m-toluate in the cytosol. Benzaldehyde dehydrogenase (EC 1.2.1.7), encoded by QQQ93628_1.
- H2O + NADP + 3-Hydroxybenzaldehyde <=> 2 H+ + NADPH + 3-Hydroxybenzoate in the cytosol. 3-hydroxybenzaldehyde:NADP+ oxidoreductase (EC 1.2.1.7), encoded by QQQ93628_1.